One subsystem of M13_S155.asm1 (Gibbons-Lab/2023_cdiff_venturelli), a genome-scale metabolic model of an organism or community that the file does not name: 3 reactions and 5 genes.
The model file names no subsystems; reactions are grouped by the subsystem or pathway that their identifiers have in BiGG, VMH, KEGG or MetaCyc, so a group may be only a fragment of its pathway.

reaction | equation | compartment | EC | gene rule | PMID
Alcohol dehydrogenase  glycerol  NADP | D-Glyceraldehyde + H+ + Nicotinamide adenine dinucleotide phosphate - reduced ⇌ Glycerol + Nicotinamide adenine dinucleotide phosphate | cytosol | 1.1.1.2, 1.1.1.21, 1.1.1.372, 1.1.1.72 | M13_S155_k141_100_20 or M13_S155_k141_43_111 or M13_S155_k141_43_152 | -
Dihydroxyacetone kinase | ATP + Dihydroxyacetone → ADP + Dihydroxyacetone phosphate + H+ | cytosol | 2.7.1.29 | M13_S155_k141_16_17 | -
D-Glyceraldehyde dehydrogenase | D-Glyceraldehyde + H2O + Nicotinamide adenine dinucleotide → (R)-Glycerate + 2 H+ + Nicotinamide adenine dinucleotide - reduced | cytosol | 1.2.1.3 | M13_S155_k141_143_131 | -

Genes: M13_S155_k141_100_20, M13_S155_k141_43_111, M13_S155_k141_43_152, M13_S155_k141_16_17, M13_S155_k141_143_131

Subsystem: Glycerolipid metabolism